Fatty acid biosynthesis in Faecalibacterium prausnitzii 4 (metagenomic species pangenome msp_0389)
Subsystem of Gut microbiome atlas model msp_0389, a genome-scale metabolic model of Faecalibacterium prausnitzii 4 (metagenomic species pangenome msp_0389). It holds 37 reactions.
The model file names no subsystems; reactions are grouped by the subsystem or pathway that their identifiers have in BiGG, VMH, KEGG or MetaCyc, so a group may be only a fragment of its pathway.

1. Acetyl-CoA:carbon-dioxide ligase (ADP-forming), EC 6.4.1.2
   ATP + Acetyl-CoA + H2CO3 <=> ADP + Phosphate + H+ + Malonyl-CoA  (cytosol)

2. malonyl-ACP:[acyl-carrier-protein] transferase, EC 2.3.1.0, 2.3.1.39, 2.3.1.85, 2.3.1.86
   Malonyl-CoA + ACP <=> CoA + Malonyl-acyl-carrierprotein-  (cytosol)

3. Octanoyl-[acyl-carrier protein]:malonyl-[acyl-carrier-protein], EC 2.3.1.41, 2.3.1.85, 2.3.1.86, 2.3.1.179, 2.3.1.180
   H+ + Octanoyl-ACP + Malonyl-acyl-carrierprotein- => CO2 + 3-oxodecanoyl-acp + ACP  (cytosol)

4. (3R)-3-Hydroxydecanoyl-[acyl-carrier-protein]:NADP+ oxidoreductase, EC 1.1.1.100, 2.3.1.85, 2.3.1.86
   NADPH + H+ + 3-oxodecanoyl-acp => NADP + (R)-3-Hydroxydecanoyl-[acyl-carrier protein]  (cytosol)

5. (3R)-3-Hydroxybutanoyl-[acyl-carrier-protein] hydro-lyase, EC 2.3.1.85, 2.3.1.86, 4.2.1.58, 4.2.1.60, 4.2.1.61
   (R)-3-Hydroxydecanoyl-[acyl-carrier protein] <=> H2O + (2E)-Decenoyl-[acp]  (cytosol)

6. Decanoyl-[acyl-carrier protein]:malonyl-CoA, EC 1.3.1.9, 2.3.1.86
   NADH + H+ + (2E)-Decenoyl-[acp] => NAD + Decanoyl-ACP  (cytosol)

7. Decanoyl-[acyl-carrier protein]:malonyl-[acyl-carrier-protein], EC 2.3.1.41, 2.3.1.85, 2.3.1.86, 2.3.1.179, 2.3.1.180
   H+ + Decanoyl-ACP + Malonyl-acyl-carrierprotein- => CO2 + 3-oxododecanoyl-acp + ACP  (cytosol)

8. (3R)-3-Hydroxydodecanoyl-[acyl-carrier-protein]:NADP+ oxidoreductase, EC 1.1.1.100, 2.3.1.85, 2.3.1.86
   NADPH + H+ + 3-oxododecanoyl-acp => NADP + D-3-Hydroxydodecanoyl-[acp]  (cytosol)

9. (3R)-3-Hydroxybutanoyl-[acyl-carrier-protein] hydro-lyase, EC 2.3.1.85, 2.3.1.86, 4.2.1.58, 4.2.1.60, 4.2.1.61
   D-3-Hydroxydodecanoyl-[acp] <=> H2O + (2E)-Dodecenoyl-[acp]  (cytosol)

10. Dodecanoyl-[acyl-carrier protein]:malonyl-CoA, EC 1.3.1.9, 2.3.1.86
   NADH + H+ + (2E)-Dodecenoyl-[acp] => NAD + Dodecanoyl-ACP  (cytosol)

11. dodecanoyl-[acyl-carrier-protein]:malonyl-[acyl-carrier-protein], EC 2.3.1.41, 2.3.1.85, 2.3.1.86, 2.3.1.179, 2.3.1.180
   H+ + Dodecanoyl-ACP + Malonyl-acyl-carrierprotein- => CO2 + 3-oxotetradecanoyl-acp + ACP  (cytosol)

12. (3R)-3-Hydroxytetradecanoyl-[acyl-carrier-protein]:NADP+, EC 1.1.1.100, 2.3.1.85, 2.3.1.86
   NADPH + H+ + 3-oxotetradecanoyl-acp => NADP + HMA  (cytosol)

13. (3R)-3-Hydroxypalmitoyl-[acyl-carrier-protein] hydro-lyase, EC 2.3.1.85, 2.3.1.86, 4.2.1.61
   HMA <=> H2O + (2E)-Tetradecenoyl-[acp]  (cytosol)

14. Tetradecanoyl-[acyl-carrier protein]:malonyl-CoA, EC 1.3.1.9, 2.3.1.86
   NADH + H+ + (2E)-Tetradecenoyl-[acp] => NAD + Myristoyl-ACP  (cytosol)

15. Tetradecanoyl-[acyl-carrier protein]:malonyl-[acyl-carrier-protein], EC 2.3.1.41, 2.3.1.85, 2.3.1.86, 2.3.1.179, 2.3.1.180
   H+ + Myristoyl-ACP + Malonyl-acyl-carrierprotein- => CO2 + 3-oxohexadecanoyl-acp + ACP  (cytosol)

16. (3R)-3-Hydroxypalmitoyl-[acyl-carrier-protein]:NADP+ oxidoreductase, EC 1.1.1.100, 2.3.1.85, 2.3.1.86
   NADPH + H+ + 3-oxohexadecanoyl-acp => NADP + R-3-hydroxypalmitoyl-acyl-carrierprotein-  (cytosol)

17. (3R)-3-Hydroxypalmitoyl-[acyl-carrier-protein] hydro-lyase, EC 2.3.1.85, 2.3.1.86, 4.2.1.61
   R-3-hydroxypalmitoyl-acyl-carrierprotein- <=> H2O + (2E)-Hexadecenoyl-[acp]  (cytosol)

18. Hexadecanoyl-[acyl-carrier protein]:malonyl-CoA, EC 1.3.1.9, 2.3.1.86
   NADH + H+ + (2E)-Hexadecenoyl-[acp] => NAD + hexadecanoyl-acp  (cytosol)

19. Dodecanoyl-[acyl-carrier-protein] hydrolase, EC 3.1.2.21, 3.1.2.14
   H2O + Dodecanoyl-ACP => H+ + ddca + ACP  (cytosol)

20. fatty-acyl-ACP hydrolase, EC 3.1.2.14, 3.1.2.-
   H2O + Decanoyl-ACP => H+ + Decanoate + ACP  (cytosol)

21. butyryl-[acyl-carrier protein]:malonyl-[acyl-carrier-protein], EC 2.3.1.41, 2.3.1.85, 2.3.1.86, 2.3.1.179, 2.3.1.180
   H+ + Butyryl-ACP + Malonyl-acyl-carrierprotein- => CO2 + 3-Oxohexanoyl-[acp] + ACP  (cytosol)

22. (3R)-3-Hydroxyhexanoyl-[acyl-carrier-protein]:NADP+ oxidoreductase, EC 1.1.1.100, 2.3.1.85, 2.3.1.86
   NADPH + H+ + 3-Oxohexanoyl-[acp] => NADP + D-3-Hydroxyhexanoyl-[acp]  (cytosol)

23. (3R)-3-Hydroxybutanoyl-[acyl-carrier-protein] hydro-lyase, EC 2.3.1.85, 2.3.1.86, 4.2.1.58
   D-3-Hydroxyhexanoyl-[acp] <=> H2O + (2E)-Hexenoyl-[acp]  (cytosol)

24. Hexanoyl-[acyl-carrier protein]:malonyl-CoA, EC 1.3.1.9, 2.3.1.86
   NADH + H+ + (2E)-Hexenoyl-[acp] => NAD + Hexanoyl-ACP  (cytosol)

25. hexanoyl-[acyl-carrier protein]:malonyl-[acyl-carrier-protein], EC 2.3.1.41, 2.3.1.85, 2.3.1.86, 2.3.1.179, 2.3.1.180
   H+ + Hexanoyl-ACP + Malonyl-acyl-carrierprotein- => CO2 + 3-oxooctanoyl-acp + ACP  (cytosol)

26. (3R)-3-Hydroxyoctanoyl-[acyl-carrier-protein]:NADP+ oxidoreductase, EC 1.1.1.100, 2.3.1.85, 2.3.1.86
   NADPH + H+ + 3-oxooctanoyl-acp => NADP + (R)-3-Hydroxyoctanoyl-[acyl-carrier protein]  (cytosol)

27. (3R)-3-Hydroxybutanoyl-[acyl-carrier-protein] hydro-lyase, EC 2.3.1.85, 2.3.1.86, 4.2.1.58, 4.2.1.59, 4.2.1.61
   (R)-3-Hydroxyoctanoyl-[acyl-carrier protein] <=> H2O + (2E)-Octenoyl-[acp]  (cytosol)

28. Octanoyl-[acyl-carrier protein]:malonyl-CoA, EC 1.3.1.9, 2.3.1.86
   NADH + H+ + (2E)-Octenoyl-[acp] => NAD + Octanoyl-ACP  (cytosol)

29. fatty-acyl-ACP hydrolase, EC 3.1.2.14, 3.1.2.-
   H2O + Octanoyl-ACP => H+ + octanoate + ACP  (cytosol)

30. Acyl-[acyl-carrier-protein]:malonyl-[acyl-carrier-protein], EC 2.3.1.41, 2.3.1.85, 2.3.1.86, 2.3.1.179, 2.3.1.180
   H+ + Malonyl-acyl-carrierprotein- + Acetyl-ACP => CO2 + Acetoacetyl-ACP + ACP  (cytosol)

31. (3R)-3-Hydroxybutanoyl-[acyl-carrier protein]:NADP+ oxidoreductase, EC 1.1.1.100, 2.3.1.85, 2.3.1.86
   NADP + (R)-3-Hydroxybutanoyl-[acyl-carrier protein] <=> NADPH + H+ + Acetoacetyl-ACP  (cytosol)

32. Palmitate:CoA ligase (AMP-forming), EC 6.2.1.3
   ATP + CoA + H+ + Palmitate => PPi + AMP + Palmitoyl-CoA  (cytosol)

33. (3R)-3-Hydroxybutanoyl-[acyl-carrier-protein] hydro-lyase, EC 4.2.1.58
   (R)-3-Hydroxybutanoyl-[acyl-carrier protein] <=> H2O + But-2-enoyl-[acyl-carrier protein]  (cytosol)

34. Butyryl-[acyl-carrier protein]:malonyl-CoA, EC 1.3.1.9, 2.3.1.86
   NADH + H+ + But-2-enoyl-[acyl-carrier protein] => NAD + Butyryl-ACP  (cytosol)

35. 3oxoacyl-acp reductase (c18:0), EC 1.1.1.100
   NADPH + H+ + 3-Oxostearoyl-[acp] => NADP + 3-Hydroxystearoyl-[acp]  (cytosol)

36. 3hydroxyacyl-acp dehydratase (c18:0), EC 4.2.1.-
   H2O + (2E)-Octadecenoyl-[acp] => 3-Hydroxystearoyl-[acp]  (cytosol)

37. rxn07579, EC 1.3.1.-
   NADH + H+ + (2E)-Octadecenoyl-[acp] => NAD + Stearoyl-[acyl-carrier protein]  (cytosol)